Pyruvate metabolism in Lactobacillus rhamnosus (strain ATCC 53103 / GG)
Subsystem of Path2Models BMID000000142530, a genome-scale metabolic model of Lactobacillus rhamnosus (strain ATCC 53103 / GG). It holds 37 reactions and 59 genes.
The model assigns no subsystems; reactions are grouped by the KEGG pathway of their KEGG reaction, so a group may be only a fragment of its pathway. Arrows are two-way because the pipeline did not curate directions.

- H2O + fumarate(2-) ⇌ (S)-malate in the intracellular. (S)-malate hydro-lyase (fumarate-forming) (EC 4.2.1.2), encoded by LRHM_2318 or MetaCyc_GCGS_2374_MONOMER.
- NAD(+) + (S)-malate ⇌ NADH(2-) + CO(2) + pyruvate in the intracellular. (S)-malate:NAD+ oxidoreductase (decarboxylating) (EC 1.1.1.38, 1.1.1.39, 1.1.1.40, 4.1.1.3), encoded by LRHM_0704 or LRHM_2767 or MetaCyc_GCGS_1313_MONOMER.
- H(+) + H(+) + pyruvate + Thiamine diphosphate ⇌ CO(2) + 2-Hydroxyethyl-ThPP in the intracellular. pyruvate:thiamin diphosphate acetaldehydetransferase (decarboxylating) (EC 1.2.4.1, 2.2.1.6, 4.1.1.1), encoded by LRHM_1266 or LRHM_1267 or LRHM_1822 or LRHM_1268 or LRHM_1269 or MetaCyc_GCGS_1309_MONOMER or MetaCyc_GCGS_1310_MONOMER.
- H(+) + [Dihydrolipoyllysine-residue acetyltransferase] S-acetyldihydrolipoyllysine + Thiamine diphosphate ⇌ 2-Hydroxyethyl-ThPP + Enzyme N6-(lipoyl)lysine in the intracellular. R03270 (EC 1.2.4.1), encoded by LRHM_1266 or LRHM_1267 or LRHM_1268 or LRHM_1269.
- H(+) + NADH(2-) + Enzyme N6-(lipoyl)lysine ⇌ dihydrolipoylprotein + NAD(+) in the intracellular. enzyme N6-(dihydrolipoyl)lysine:NAD+ oxidoreductase (EC 1.8.1.4), encoded by LRHM_1269 or LRHM_1266 or LRHM_1267 or LRHM_1268.
- dihydrolipoylprotein + acetyl-CoA(4-) ⇌ CoA + [Dihydrolipoyllysine-residue acetyltransferase] S-acetyldihydrolipoyllysine in the intracellular. acetyl-CoA:enzyme N6-(dihydrolipoyl)lysine S-acetyltransferase (EC 2.3.1.12), encoded by LRHM_1268 or LRHM_1266 or LRHM_1267 or LRHM_1269.
- H(+) + NADH(2-) + pyruvate ⇌ (S)-lactate + NAD(+) in the intracellular. (S)-Lactate:NAD+ oxidoreductase (EC 1.1.1.27), encoded by LRHM_0585 or LRHM_2421 or LRHM_2487 or MetaCyc_GCGS_589_MONOMER or MetaCyc_GCGS_688_MONOMER or MetaCyc_GCGS_1313_MONOMER or MetaCyc_GCGS_2322_MONOMER or MetaCyc_GCGS_2490_MONOMER.
- 2 H(+) + pyruvate + 2 ferrocytochrome c ⇌ (S)-lactate + 2 ferricytochrome c in the intracellular. (S)-Lactate:ferricytochrome-c 2-oxidoreductase (EC 1.1.2.3), encoded by LRHM_0585 or LRHM_2421 or LRHM_2487.
- pyruvate + (S)-malate ⇌ (S)-lactate + oxaloacetate in the intracellular. (S)-Lactate:oxaloacetate oxidoreductase (EC 1.1.99.7), encoded by LRHM_0585 or LRHM_2421 or LRHM_2487.
- H2O + (S)-lactaldehyde + NAD(+) ⇌ 2 H(+) + NADH(2-) + (S)-lactate in the intracellular. (S)-lactaldehyde:NAD+ oxidoreductase (EC 1.2.1.-, 1.2.1.21, 1.2.1.22), no gene assigned.
- H(+) + NADH(2-) + acetyl-CoA(4-) ⇌ CoA + acetaldehyde + NAD(+) in the intracellular. acetaldehyde:NAD+ oxidoreductase (CoA-acetylating) (EC 1.2.1.10), encoded by LRHM_0735 or MetaCyc_GCGS_2253_MONOMER.
- H2O + acetaldehyde + NAD(+) ⇌ 2 H(+) + NADH(2-) + acetate in the intracellular. Acetaldehyde:NAD+ oxidoreductase (EC 1.17.1.4, 1.2.1.18, 1.2.1.19, 1.2.1.21, 1.2.1.22, 1.2.1.24, 1.2.1.28, 1.2.1.3, 1.2.1.31, 1.2.1.32, 1.2.1.36, 1.2.1.39, 1.2.1.41, 1.2.1.46, 1.2.1.47, 1.2.1.48, 1.2.1.5, 1.2.1.69, 1.2.1.8, 1.5.1.12), no gene assigned.
- acetyl phosphate(2-) + ADP ⇌ acetate + ATP in the intracellular. ATP:acetate phosphotransferase (EC 2.7.2.1, 2.7.2.15), encoded by LRHM_0190 or LRHM_2100 or MetaCyc_GCGS_190_MONOMER or MetaCyc_GCGS_2155_MONOMER.
- H2O + acetyl phosphate(2-) ⇌ H(+) + acetate + phosphate in the intracellular. Acetyl phosphate phosphohydrolase (EC 3.6.1.7), encoded by LRHM_1659.
- acetyl phosphate(2-) + phosphate ⇌ diphosphate(3-) + acetate in the intracellular. diphosphate:acetate phosphotransferase (EC 2.7.2.12), encoded by LRHM_0190 or LRHM_2100.
- pyruvate + ATP + phosphate ⇌ H(+) + diphosphate(3-) + AMP + phosphoenolpyruvate in the intracellular. ATP:pyruvate,phosphate phosphotransferase (EC 2.7.9.1), encoded by LRHM_2261 or MetaCyc_GCGS_2317_MONOMER.
- pyruvate + ATP ⇌ H(+) + ADP + phosphoenolpyruvate in the intracellular. ATP:pyruvate 2-O-phosphotransferase (EC 2.7.1.40), encoded by LRHM_1319 or LRHM_0711 or MetaCyc_GCGS_1362_MONOMER.
- CO(2) + ADP + phosphoenolpyruvate ⇌ ATP + oxaloacetate in the intracellular. ATP:oxaloacetate carboxy-lyase (transphosphorylating;phosphoenolpyruvate-forming) (EC 4.1.1.49), encoded by LRHM_1807 or MetaCyc_GCGS_1855_MONOMER.
- pyruvate + ATP + bicarbonate ⇌ H(+) + oxaloacetate + ADP + phosphate in the intracellular. Pyruvate:carbon-dioxide ligase (ADP-forming) (EC 6.4.1.1), encoded by LRHM_1275 or LRHM_1835 or LRHM_1841 or MetaCyc_GCGS_1318_MONOMER.
- H(+) + oxaloacetate ⇌ CO(2) + pyruvate in the intracellular. oxaloacetate carboxy-lyase (pyruvate-forming) (EC 1.1.1.38, 1.1.1.40, 4.1.1.-, 4.1.1.3), encoded by LRHM_1835 or LRHM_1841 or LRHM_1275 or MetaCyc_GCGS_1890_MONOMER or MetaCyc_GCGS_1896_MONOMER or MetaCyc_GCGS_1897_MONOMER.
- H(+) + pyruvate + dioxygen + phosphate ⇌ CO(2) + hydrogen peroxide + acetyl phosphate(2-) in the intracellular. Pyruvate:oxygen 2-oxidoreductase (phosphorylating) (EC 1.2.3.3), encoded by LRHM_0508 or LRHM_1770 or LRHM_2062 or MetaCyc_GCGS_511_MONOMER or MetaCyc_GCGS_1816_MONOMER or MetaCyc_GCGS_2117_MONOMER.
- CoA + acetyl phosphate(2-) ⇌ acetyl-CoA(4-) + phosphate in the intracellular. acetyl-CoA:phosphate acetyltransferase (EC 2.3.1.8), encoded by LRHM_0916 or MetaCyc_GCGS_956_MONOMER.
- CoA + acetoacetyl-CoA(4-) ⇌ 2 acetyl-CoA(4-) in the intracellular. Acetyl-CoA:acetyl-CoA C-acetyltransferase (EC 2.3.1.16, 2.3.1.9), encoded by LRHM_1773.
- CoA + pyruvate ⇌ acetyl-CoA(4-) + formate in the intracellular. Acetyl-CoA:formate C-acetyltransferase (EC 1.97.1.4, 2.3.1.54), encoded by LRHM_1365 or LRHM_1266 or LRHM_1267 or LRHM_1268 or LRHM_1269 or MetaCyc_GCGS_1408_MONOMER.
- H(+) + malonyl-CoA(5-) + ADP + phosphate ⇌ acetyl-CoA(4-) + ATP + bicarbonate in the intracellular. Acetyl-CoA:carbon-dioxide ligase (ADP-forming) (EC 6.4.1.2), encoded by LRHM_2029 or LRHM_2030 or LRHM_2031 or LRHM_2033.
- H(+) + CO(2) + reduced ferredoxin + acetyl-CoA(4-) ⇌ CoA + oxidized ferredoxin + pyruvate in the intracellular. pyruvate:ferredoxin 2-oxidoreductase (CoA-acetylating) (EC 1.2.7.-, 1.2.7.1), encoded by LRHM_1266 or LRHM_1267 or LRHM_1268 or LRHM_1269 or LRHM_1365.
- pyruvate + ribonucleoside triphosphate ⇌ ribonucleoside diphosphate + phosphoenolpyruvate in the intracellular. NTP:pyruvate O2-phosphotransferase (EC 2.7.1.40), encoded by LRHM_1319.
- H(+) + oxaloacetate + phosphate ⇌ CO(2) + H2O + phosphoenolpyruvate in the intracellular. phosphate:oxaloacetate carboxy-lyase (adding phosphate;phosphoenolpyruvate-forming) (EC 4.1.1.31), encoded by LRHM_1807.
- H(+) + oxaloacetate + GTP ⇌ CO(2) + GDP(2-) + phosphoenolpyruvate in the intracellular. GTP:oxaloacetate carboxy-lyase (adding GTP;phosphoenolpyruvate-forming) (EC 4.1.1.32), encoded by LRHM_1807 or MetaCyc_GCGS_1855_MONOMER.
- H(+) + CO(2) + phosphoenolpyruvate + IDP ⇌ ITP(3-) + oxaloacetate in the intracellular. ITP:oxaloacetate carboxy-lyase (adding ITP; phosphoenolpyruvate-forming) (EC 4.1.1.32, 4.1.1.49), encoded by LRHM_1807.
- CO(2) + phosphoenolpyruvate + phosphate ⇌ diphosphate(3-) + oxaloacetate in the intracellular. diphosphate:oxaloacetate carboxy-lyase (transphosphorylating;phosphoenolpyruvate-forming) (EC 4.1.1.38), encoded by MetaCyc_GCGS_1855_MONOMER.
- H(+) + oxaloacetate + NADPH ⇌ NADP(+) + (S)-malate in the intracellular. (S)-malate:NADP+ oxidoreductase (EC 1.1.1.299, 1.1.1.82), encoded by MetaCyc_GCGS_1313_MONOMER.
- CO(2) + pyruvate + NADPH ⇌ NADP(+) + (S)-malate in the intracellular. (S)-Malate:NADP+ oxidoreductase(oxaloacetate-decarboxylating) (EC 1.1.1.38, 1.1.1.39, 1.1.1.40, 4.1.1.3), encoded by MetaCyc_GCGS_1313_MONOMER.
- H(+) + NADH(2-) + oxaloacetate ⇌ NAD(+) + (S)-malate in the intracellular. (S)-malate:NAD+ oxidoreductase (EC 1.1.1.299, 1.1.1.37, 1.1.1.38), no gene assigned.
- H(+) + NADH(2-) + pyruvate ⇌ (R)-lactate + NAD(+) in the intracellular. (R)-Lactate:NAD+ oxidoreductase (EC 1.1.1.28), encoded by LRHM_0158 or LRHM_2080 or MetaCyc_GCGS_158_MONOMER or MetaCyc_GCGS_2135_MONOMER.
- H2O + NAD(+) + (R)-lactaldehyde ⇌ 2 H(+) + NADH(2-) + (R)-lactate in the intracellular. (R)-Lactaldehyde:NAD+ 2-oxidoreductase (EC 1.2.1.21, 1.2.1.23), no gene assigned.
- H2O + pyruvate + ATP ⇌ 2 H(+) + AMP + phosphoenolpyruvate + phosphate in the intracellular. ATP:pyruvate,water phosphotransferase (EC 2.7.9.2), encoded by LRHM_1319.